Acidithiobacillus_caldus_ac_classic_2_SEED_model (wupeng1998/Acidithiobacillus-Ameehan): Pyruvate metabolism
Organism: Acidithiobacillus caldus
5 reactions and 8 genes.
The model file names no subsystems; reactions are grouped by the subsystem or pathway that their identifiers have in BiGG, VMH, KEGG or MetaCyc, so a group may be only a fragment of its pathway.

1. phosphate oxaloacetate carboxy lyase adding phosphatephosphoenolpyruvate forming, EC 4.1.1.31
   Phosphate + Oxaloacetate + H+ <-> H2O + CO2 + Phosphoenolpyruvate  (cytosol_0)
   Genes: fig|6666666.949559.peg.2137

2. (S)-Malate:NADP+ oxidoreductase(oxaloacetate-decarboxylating), EC 1.1.1.40
   NADP + L-Malate -> NADPH + CO2 + Pyruvate  (cytosol_0)
   Genes: fig|6666666.949559.peg.2208

3. ATP:pyruvate,water phosphotransferase, EC 2.7.9.2
   H2O + ATP + Pyruvate -> Phosphate + AMP + Phosphoenolpyruvate + 3 H+  (cytosol_0)
   Genes: fig|6666666.949559.peg.1611 or fig|6666666.949559.peg.2075

4. S Lactoylglutathione hydrolase, EC 3.1.2.6
   H2O + (R)-S-Lactoylglutathione -> GSH + H+ + D-Lactate  (cytosol_0)
   Genes: fig|6666666.949559.peg.338 or fig|6666666.949559.peg.1025

5. S Lactoylglutathione methylglyoxal lyase isomerizing, EC 4.4.1.5
   (R)-S-Lactoylglutathione <-> GSH + 2-Oxopropanal  (cytosol_0)
   Genes: fig|6666666.949559.peg.334 or fig|6666666.949559.peg.134

Genes: fig|6666666.949559.peg.1611, fig|6666666.949559.peg.2075, fig|6666666.949559.peg.2137, fig|6666666.949559.peg.2208, fig|6666666.949559.peg.338, fig|6666666.949559.peg.1025, fig|6666666.949559.peg.334, fig|6666666.949559.peg.134